# Cardiolipin Biosynthesis CL(a-13:0/i-13:0/i-22:0/i-13:0) (SMP0045870, PW046776)

Organism: Homo sapiens
Category: Disease

## Description
Cardiolipin (CL) is an important component of the inner mitochondrial membrane where it constitutes about 20% of the total lipid composition. It is essential for the optimal function of numerous enzymes that are involved in mitochondrial energy metabolism. (Wikipedia) Cardiolipin biosynthesis occurs mainly in the mitochondria, but there also exists an alternative synthesis route for CDP-diacylglycerol that takes place in the endoplasmic reticulum. This second route may supplement this pathway. All membrane-localized enzymes are coloured dark green in the image. First, dihydroxyacetone phosphate (or glycerone phosphate) from glycolysis is used by the cytosolic enzyme glycerol-3-phosphate dehydrogenase [NAD(+)] to synthesize sn-glycerol 3-phosphate. Second, the mitochondrial outer membrane enzyme glycerol-3-phosphate acyltransferase esterifies an acyl-group to the sn-1 position of sn-glycerol 3-phosphate to form 1-acyl-sn-glycerol 3-phosphate (lysophosphatidic acid or LPA). Third, the enzyme 1-acyl-sn-glycerol-3-phosphate acyltransferase converts LPA into phosphatidic acid (PA or 1,2-diacyl-sn-glycerol 3-phosphate) by esterifying an acyl-group to the sn-2 position of the glycerol backbone. PA is then transferred to the inner mitochondrial membrane to continue cardiolipin synthesis. Fourth, magnesium-dependent phosphatidate cytidylyltransferase catalyzes the conversion of PA into CDP-diacylglycerol. Fifth, CDP-diacylglycerol--glycerol-3-phosphate 3-phosphatidyltransferase synthesizes phosphatidylglycerophosphate (PGP). Sixth, phosphatidylglycerophosphatase and protein-tyrosine phosphatase dephosphorylates PGP to form phosphatidylglycerol (PG). Last, cardiolipin synthase catalyzes the synthesis of cardiolipin by transferring a phosphatidyl group from a second CDP-diacylglycerol to PG. It requires a divalent metal cation cofactor. Newly synthesized cardiolipins undergo remodeling, a process carried out by the enzyme tafazzin. A mutated tafazzin gene disrupts this post-synthetic remodeling and causes Barth syndrome (BTHS), an X-linked human disease (PMID: 16973164). BTHS patients seem to lack acyl specificity and consequently, many potential cardiolipin species can exist (PMID: 16226238).

## Proteins
Phosphatidate cytidylyltransferase 2 (CDS2, O95674); Cardiolipin synthase (CRLS1, Q9UJA2); CDP-diacylglycerol--glycerol-3-phosphate 3-phosphatidyltransferase, mitochondrial (PGS1, Q32NB8); Glycerol-3-phosphate acyltransferase 1, mitochondrial (GPAM, Q9HCL2); Glycerol-3-phosphate dehydrogenase [NAD(+)], cytoplasmic (GPD1, P21695); Phosphatidylglycerophosphatase and protein-tyrosine phosphatase 1 (PTPMT1, Q8WUK0); 1-acyl-sn-glycerol-3-phosphate acyltransferase epsilon (AGPAT5, Q9NUQ2)

## Metabolites
Anteisotridecanoyl-CoA; CDP-DG(a-13:0/i-13:0); CDP-DG(i-22:0/i-13:0); CL(a-13:0/i-13:0/i-22:0/i-13:0); Coenzyme A; Cytidine monophosphate; Cytidine triphosphate; Dihydroxyacetone phosphate; Glycerol 3-phosphate; Hydrogen Ion; Isotridecanoyl-CoA; LPA(a-13:0/0:0); NAD; NADH; PA(a-13:0/i-13:0); PG(a-13:0/i-13:0); PGP(a-13:0/i-13:0); Phosphate; Pyrophosphate; Water

## Reactions and transport
1. NADH + Dihydroxyacetone phosphate + Hydrogen Ion => NAD + Glycerol 3-phosphate; catalysed by Glycerol-3-phosphate dehydrogenase [NAD(+)], cytoplasmic (GPD1)
2. Anteisotridecanoyl-CoA + Glycerol 3-phosphate => Coenzyme A + LPA(a-13:0/0:0); catalysed by Glycerol-3-phosphate acyltransferase 1, mitochondrial (GPAM)
3. LPA(a-13:0/0:0) + Isotridecanoyl-CoA => Coenzyme A + PA(a-13:0/i-13:0); catalysed by 1-acyl-sn-glycerol-3-phosphate acyltransferase epsilon (AGPAT5)
4. Cytidine triphosphate + PA(a-13:0/i-13:0) => CDP-DG(a-13:0/i-13:0) + Pyrophosphate; catalysed by Phosphatidate cytidylyltransferase 2 (CDS2); EC 2.7.7.41
5. CDP-DG(a-13:0/i-13:0) + Glycerol 3-phosphate => Cytidine monophosphate + PGP(a-13:0/i-13:0); catalysed by CDP-diacylglycerol--glycerol-3-phosphate 3-phosphatidyltransferase, mitochondrial (PGS1); EC 2.7.8.5
6. PGP(a-13:0/i-13:0) + Water => PG(a-13:0/i-13:0) + Phosphate; catalysed by Phosphatidylglycerophosphatase and protein-tyrosine phosphatase 1 (PTPMT1)
7. CDP-DG(i-22:0/i-13:0) + PG(a-13:0/i-13:0) => Cytidine monophosphate + CL(a-13:0/i-13:0/i-22:0/i-13:0); catalysed by Cardiolipin synthase (CRLS1)

## Linked pathways
Glycolysis via Dihydroxyacetone phosphate

## References
PMID 16678169, PMID 21173190, PMID 22409430, PMID 18238778, PMID 16460752, PMID 24549054, PMID 7772607, PMID 14702039, PMID 17974005